AGORA2 Escherichia coli KTE175: Methionine and cysteine metabolism
Organism: Escherichia coli KTE175
30 reactions and 42 genes.

- L-homoserine + Succinyl-CoA → Coenzyme A + O-Succinyl-L-homoserine in the cytosol. homoserine O-succinyltransferase (EC 2.3.1.46), encoded by 1181725.3.38.peg. MetaNetX MNXR3051.
- L-cysteine + O-Succinyl-L-homoserine ⇌ L-cystathionine + proton + Succinate in the cytosol. O-succinylhomoserine lyase reversible (EC 4.2.99.9), encoded by A135_RS00160 or WP_000197203.1. MetaNetX MNXR15065.
- L-cystathionine + Water → L-homocysteine + Ammonium + Pyruvate in the cytosol. cystathionine b-lyase (EC 4.4.1.8), encoded by 1181725.3.4148_18.peg. MetaNetX MNXR93712.
- S-Adenosyl-L-homocysteine + Water ⇌ Adenosine + L-homocysteine in the cytosol. Adenosylhomocysteinase (EC 3.3.1.1), encoded by WP_001351729.1 or A135_RS00745. MetaNetX MNXR578.
- L-homocysteine + L-serine → L-cystathionine + Water in the cytosol. Cystathionine Beta-Synthase (EC 4.2.1.22), encoded by 1181725.3.3430_5.peg or 1181725.3.3436_5.peg. Rhea 10115; KEGG R01290; MetaNetX MNXR97019.
- 5-Methyltetrahydrofolate + L-homocysteine → proton + L-methionine + 5,6,7,8-Tetrahydrofolate in the cytosol. Methionine Synthase (EC 2.1.1.13), encoded by 1181725.3.43.peg. Rhea 11175; KEGG R00946; MetaNetX MNXR101481.
- ATP + Water + L-methionine → S-Adenosyl-L-methionine + hydrogenphosphate + Diphosphate in the cytosol. Methionine Adenosyltransferase (EC 2.5.1.6), encoded by A135_RS05775. Rhea 21083; KEGG R00177; MetaNetX MNXR101407.
- 5 Methyltetrahydropteroyltri L glutamate + S-Adenosyl-L-homocysteine + proton ⇌ S-Adenosyl-L-methionine + Tetrahydropteroyltri L glutamate in the cytosol. Methyltransferase (EC 2.1.1.-), encoded by A135_RS00805 or WP_000153956.1. MetaNetX MNXR29256.
- S-Adenosyl-L-methionine + (S)-Coclaurine ⇌ S-Adenosyl-L-homocysteine + proton + (S)-N-Methylcoclaurine in the cytosol. S-adenosyl-L-methionine:(S)-coclaurine-N-methyltransferase, encoded by WP_001286537.1 or A135_RS12810.
- S-Adenosyl-L-homocysteine + Water ⇌ Adenine + S-Ribosyl-L-homocysteine in the cytosol. S-adenosylhomocysteine nucleosidase reversible (EC 3.2.2.9), encoded by A135_RS20515 and A135_RS20515. MetaNetX MNXR579.
- S-Ribosyl-L-homocysteine → 4,5-dihydroxy-2,3-pentanedione + L-homocysteine in the cytosol. S-ribosylhomocysteine cleavage enzyme (EC 4.4.1.21), encoded by A135_RS07100 or WP_001130208.1. MetaNetX MNXR4623.
- 5 Methyltetrahydropteroyltri L glutamate + L-homocysteine → L-methionine + Tetrahydropteroyltri L glutamate in the cytosol. 5 methyltetrahydropteroyltriglutamate homocysteine S methyltransferase (EC 2.1.1.14), encoded by 1181725.3.5016_18.peg. MetaNetX MNXR7613.
- Water + L-methionine → 2-Oxobutanoate + Methanethiol + Ammonium in the cytosol. methionine g lyase (EC 4.4.1.11), encoded by A135_RS11070. MetaNetX MNXR83302.
- Water + O-Succinyl-L-homoserine ⇌ 2-Oxobutanoate + proton + Ammonium + Succinate in the cytosol. O-succinylhomoserine lyase (elimination), reversible (EC 4.2.99.9), encoded by WP_000197203.1 or A135_RS00160. MetaNetX MNXR84197.
- L-methionine ⇌ 2-Aminobut-2-enoate + Methanethiol in the cytosol. L-methionine methanethiol-lyase, encoded by A135_RS11070.
- L-Methionine Sulfoxide + Reduced thioredoxin ⇌ Water + L-methionine + Oxidized thioredoxin in the cytosol. L-methionine-S-oxide reductase, reversible (EC 1.8.4.13, 1.8.4.14), encoded by A135_RS22430. MetaNetX MNXR83306.
- O-Acetyl-L-serine + Reduced thioredoxin + thiosulfate(2-) ⇌ Acetate + L-cysteine + proton + Sulfite + Oxidized thioredoxin in the cytosol. cysteine synthase (Thiosulfate) (EC 2.5.1.47), encoded by A135_RS08260. MetaNetX MNXR82091.
- L-cysteine + Water → Hydrogen sulfide + Ammonium + Pyruvate in the cytosol. Cysteine Desulfhydrase (EC 4.4.1.1), encoded by A135_RS04960 or WP_000763931.1. MetaNetX MNXR82085.
- O-Acetyl-L-serine + Hydrogen sulfide → Acetate + L-cysteine + proton in the cytosol. cysteine synthase (EC 2.5.1.47), encoded by 1181725.3.3430_5.peg or 1181725.3.3436_5.peg. MetaNetX MNXR30965.
- 2-Oxoglutarate + L-cysteine ⇌ L-glutamate + 3-mercaptopyruvate in the cytosol. Cysteine Transaminase (EC 2.6.1.1, 2.6.1.3), encoded by WP_000612067.1. KEGG R00896; MetaNetX MNXR96990.
- 2-keto-4-methylthiobutyrate + L-glutamate → 2-Oxoglutarate + L-methionine in the cytosol. 2-keto-4-methylthiobutyrate transamination (EC 2.6.1.5, 2.6.1.57), encoded by A135_RS18395. KEGG R07396; MetaNetX MNXR95923.
- 3-mercaptopyruvate + Sulfite → Pyruvate + thiosulfate(2-) in the cytosol. 3-Mercaptopyruvate:Cyanide Sulfurtransferase (EC 2.8.1.2), encoded by A135_RS17565 or WP_000951213.1. Rhea 21743; KEGG R03105.
- 3-Sulfolactate ⇌ proton + Pyruvate + Sulfite in the cytosol. 3-sulfolactate bisulfite-lyase, encoded by WP_001237802.1 or A135_RS12340.
- 3-Mercaptolactate + Nicotinamide adenine dinucleotide ⇌ proton + 3-mercaptopyruvate + Nicotinamide adenine dinucleotide - reduced in the cytosol. 3-Mercaptolactate:NAD+ Oxidoreductase (EC 1.1.1.27), encoded by A135_RS01950. MetaNetX MNXR69411.
- hydrogen cyanide + 3-mercaptopyruvate → proton + Pyruvate + thiocyanate in the cytosol. 3-Mercaptopyruvate Sulfurtransferase (EC 2.8.1.2), encoded by A135_RS17565 or WP_000951213.1. KEGG R03106; MetaNetX MNXR101422.
- O-Acetyl-L-homoserine + L-cysteine → Acetate + L-cystathionine + proton in the cytosol. O-Acetyl-L-homoserine succinate-lyase (adding cysteine) (EC 2.5.1.48), encoded by 1181725.3.5150.peg. MetaNetX MNXR79604.
- 3 S-Adenosyl-L-methionine ⇌ 3 5-Methylthioadenosine + 4 proton + Nicotianamine in the cytosol. S-adenosyl-L-methionine:S-adenosyl-L-methionine 3-amino-3-carboxypropyltransferase, encoded by A135_RS08260.
- Phosphoadenosine phosphosulfate + Reduced thioredoxin → 2 proton + adenosine 3,5-bismonophosphate(4-) + Sulfite + Oxidized thioredoxin in the cytosol. RE3009C, encoded by (unknown gene and A135_RS06750) or (WP_000213028.1 or WP_000526467.1 or WP_000534666.1). MetaNetX MNXR83571.
- Acetyl-CoA + L-serine → O-Acetyl-L-serine + Coenzyme A in the cytosol. Serine acetyltransferase (EC 2.3.1.30), encoded by 1181725.3.4794_1.peg or 1181725.3.976_4.peg. MetaNetX MNXR4808.
- L-serine → Ammonium + Pyruvate in the cytosol. L-Serine Ammonia-Lyase Ec:4.3.1.17, encoded by WP_000624295.1 or WP_000622122.1 or ((A135_RS11580 or A135_RS04390 or A135_RS06565) and (A135_RS04390 or A135_RS06565 or A135_RS11580)). MetaNetX MNXR84190.